gapfilled_cpd00557_c0 (C-CoMP-STC/GEM-mit1002): Lysine degradation
Organism: an organism or community that the file does not name
10 reactions and 2 genes.
The model file names no subsystems; reactions are grouped by the subsystem or pathway that their identifiers have in BiGG, VMH, KEGG or MetaCyc, so a group may be only a fragment of its pathway.

1. L-Lysine 2,3-aminomutase (rxn00321_c0), EC 5.4.3.2
   L-Lysine ⇌ L-beta-Lysine  (cytosol)
   Genes: 661

2. Butanoyl-CoA:(acceptor) 2,3-oxidoreductase (rxn00868_c0), EC 1.3.1.44, 1.3.8.1
   NADH + H+ + Crotonyl-CoA → NAD + Butyryl-CoA  (cytosol)
   Genes: 3377

3. Butanoyl-CoA:acetoacetate CoA-transferase (rxn00994_c0), EC 2.8.3.9
   Butyryl-CoA + Acetoacetate ⇌ Butyrate + Acetoacetyl-CoA  (cytosol)

4. 6-Amino-2-oxohexanoate cyclation (rxn02916_c0)
   2-Oxo-6-aminocaproate → H2O + H+ + delta1-Piperideine-2-carboxylate  (cytosol)

5. 5-Aminopentanamide amidohydrolase (rxn01630_c0), EC 3.5.1.30
   H2O + 5-Aminopentanamide → NH3 + 5-Aminopentanoate  (cytosol)

6. 5-Aminopentanoate:2-oxoglutarate aminotransferase (rxn01631_c0), EC 2.6.1.48
   2-Oxoglutarate + 5-Aminopentanoate ⇌ L-Glutamate + 5-Oxopentanoate  (cytosol)

7. glutarate-semialdehyde:NAD+ oxidoreductase (rxn01729_c0), EC 1.2.1.20
   H2O + NAD + 5-Oxopentanoate ⇌ NADH + 2 H+ + Glutarate  (cytosol)

8. L-Pipecolate:oxygen 1,6-oxidoreductase (rxn01580_c0), EC 1.5.3.7
   O2 + L-Pipecolate → H2O2 + H+ + delta1-Piperideine-6-L-carboxylate  (cytosol)

9. lysine racemase (rxn00320_c0), EC 5.1.1.5, 5.1.1.9
   L-Lysine ⇌ D-Lysine  (cytosol)

10. L-lysine carboxy-lyase (cadaverine-forming) (rxn00322_c0), EC 4.1.1.18
   L-Lysine + H+ → CO2 + Cadaverine  (cytosol)